Sphingolipid metabolism in Homo sapiens
Subsystem of ecModel_batch (SysBioChalmers/EnzymeConstrained_humanModels), a genome-scale metabolic model of Homo sapiens. It holds 215 reactions and 95 genes.

1. HMR_8224
   acetyl-CoA + GD3 => 9-O-acetylated-GD3 + CoA  (cytosol)
   Genes: SLC33A1

2. HMR_8226
   acetyl-CoA + GD3 => 9-O-acetylated-GD3 + CoA  (Golgi apparatus)
   Genes: SLC33A1

3. HMR_8227
   acetyl-CoA + GT3 => 9-O-acetylated-GT3 + CoA  (cytosol)
   Genes: SLC33A1

4. (No1)
   H+ [cytosol] + palmitoyl-CoA [cytosol] + serine [cytosol] + 0.00024155 prot_O15269 [extracellular] + 0.00024155 prot_O15270 [extracellular] + 0.00024155 prot_Q9NUV7 [extracellular] => 3-dehydrosphinganine [cytosol] + CO2 [cytosol] + CoA [cytosol]
   Genes: SPTLC1 and SPTLC2 and SPTLC3

5. (No1)
   3-dehydrosphinganine [cytosol] + H+ [cytosol] + NADPH [cytosol] + 0.00025961 prot_Q06136 [extracellular] => NADP+ [cytosol] + sphinganine [cytosol]
   Genes: KDSR

6. (arm)
   ATP + sphinganine => pmet_HMR_0744  (cytosol)
   Genes: SPHK2 or DBP

7. (No1)
   pmet_HMR_0744 [cytosol] + 0.0065053 prot_Q9NRA0 [extracellular] => ADP [cytosol] + H+ [cytosol] + sphinganine-1-phosphate [cytosol]
   Genes: SPHK2

8. (arm)
   H2O + sphinganine-1-phosphate => pmet_HMR_0746  (cytosol)
   Genes: PLPP1 or LPIN2 or LPIN3 or LPIN1 or PLPP2 or PLPP3

9. (No1)
   pmet_HMR_0746 [cytosol] + 7.8468e-07 prot_O14494 [extracellular] => Pi [cytosol] + sphinganine [cytosol]
   Genes: PLPP1

10. (arm)
   sphinganine + acyl-CoA pool => pmet_HMR_0750  (cytosol)
   Genes: CERS5 or CERS2 or CERS6

11. (No1)
   pmet_HMR_0750 [cytosol] + 0.0046922 prot_Q8N5B7 [extracellular] => CoA [cytosol] + dihydroceramide pool [cytosol] + H+ [cytosol]
   Genes: CERS5

12. (arm)
   dihydroceramide pool + H2O => pmet_HMR_0753  (cytosol)
   Genes: ACER3 or ASAH1

13. (No1)
   1.6614e-07 prot_Q9NUN7 [extracellular] + pmet_HMR_0753 [cytosol] => sphinganine [cytosol] + fatty acid pool [cytosol]
   Genes: ACER3

14. (reversible) (arm)
   sphinganine + fatty acid pool => pmet_HMR_0753_REV  (cytosol)
   Genes: ACER3 or ASAH1

15. (reversible) (No1)
   1.6614e-07 prot_Q9NUN7 [extracellular] + pmet_HMR_0753_REV [cytosol] => dihydroceramide pool [cytosol] + H2O [cytosol]
   Genes: ACER3

16. (arm)
   dihydroceramide pool + H+ + NADPH + O2 => pmet_HMR_0754  (cytosol)
   Genes: DEGS1 or DEGS2

17. (No1)
   pmet_HMR_0754 [cytosol] + 0.00079365 prot_O15121 [extracellular] => ceramide pool [cytosol] + 2 H2O [cytosol] + NADP+ [cytosol]
   Genes: DEGS1

18. (arm)
   ceramide pool + PC-LD pool => pmet_HMR_0736  (cytosol)
   Genes: SGMS2 or SGMS1

19. (No1)
   0.00017921 prot_Q8NHU3 [extracellular] + pmet_HMR_0736 [cytosol] => 1,2-diacylglycerol-LD-PC pool [cytosol] + SM pool [cytosol]
   Genes: SGMS2

20. HMR_8245
   H2O + SM pool => sphingosylphosphorylcholine + fatty acid pool  (cytosol)

21. (arm)
   H2O + sphingosylphosphorylcholine => pmet_HMR_8246  (cytosol)
   Genes: SMPD3 or SMPD2 or SMPD4

22. (No1)
   6.193e-07 prot_Q9NY59 [extracellular] + pmet_HMR_8246 [cytosol] => H+ [cytosol] + phosphocholine [cytosol] + sphingosine [cytosol]
   Genes: SMPD3

23. (arm)
   ATP + sphingosine => pmet_HMR_0773  (cytosol)
   Genes: SPHK2 or DBP

24. (No1)
   0.0065053 prot_Q9NRA0 [extracellular] + pmet_HMR_0773 [cytosol] => ADP [cytosol] + H+ [cytosol] + sphingosine-1-phosphate [cytosol]
   Genes: SPHK2

25. (arm)
   H2O + sphingosine-1-phosphate => pmet_HMR_0775  (cytosol)
   Genes: PLPP1 or LPIN2 or LPIN3 or LPIN1 or PLPP2 or PLPP3

26. (No1)
   7.8468e-07 prot_O14494 [extracellular] + pmet_HMR_0775 [cytosol] => Pi [cytosol] + sphingosine [cytosol]
   Genes: PLPP1

27. (No2)
   7.8468e-07 prot_Q92539 [extracellular] + pmet_HMR_0775 [cytosol] => Pi [cytosol] + sphingosine [cytosol]
   Genes: LPIN2

28. (No3)
   7.8468e-07 prot_Q9BQK8 [extracellular] + pmet_HMR_0775 [cytosol] => Pi [cytosol] + sphingosine [cytosol]
   Genes: LPIN3

29. (No4)
   7.8468e-07 prot_Q14693 [extracellular] + pmet_HMR_0775 [cytosol] => Pi [cytosol] + sphingosine [cytosol]
   Genes: LPIN1

30. (No5)
   7.8468e-07 prot_O43688 [extracellular] + pmet_HMR_0775 [cytosol] => Pi [cytosol] + sphingosine [cytosol]
   Genes: PLPP2

31. (No6)
   7.8468e-07 prot_O14495 [extracellular] + pmet_HMR_0775 [cytosol] => Pi [cytosol] + sphingosine [cytosol]
   Genes: PLPP3

32. (No1)
   sphingosine-1-phosphate [cytosol] + 4.6529e-06 prot_O95470 [extracellular] => ethanolamine-phosphate [cytosol] + hexadecenal [cytosol]
   Genes: SGPL1

33. (No1)
   ethanolamine-phosphate [cytosol] + hexadecanal [cytosol] + 4.6529e-06 prot_O95470 [extracellular] => sphinganine-1-phosphate [cytosol]
   Genes: SGPL1

34. HMR_0781, EC 1.3.1.27
   H+ + hexadecenal + NADPH => hexadecanal + NADP+  (cytosol)

35. (No2)
   0.0065053 prot_Q10586 [extracellular] + pmet_HMR_0773 [cytosol] => ADP [cytosol] + H+ [cytosol] + sphingosine-1-phosphate [cytosol]
   Genes: DBP

36. (No2)
   6.193e-07 prot_O60906 [extracellular] + pmet_HMR_8246 [cytosol] => H+ [cytosol] + phosphocholine [cytosol] + sphingosine [cytosol]
   Genes: SMPD2

37. (No3)
   6.193e-07 prot_Q9NXE4 [extracellular] + pmet_HMR_8246 [cytosol] => H+ [cytosol] + phosphocholine [cytosol] + sphingosine [cytosol]
   Genes: SMPD4

38. (arm)
   H2O + SM pool => pmet_HMR_0795  (cytosol)
   Genes: SMPD3 or SMPD2 or SMPD4

39. (No1)
   pmet_HMR_0795 [cytosol] + 6.193e-07 prot_Q9NY59 [extracellular] => ceramide pool [cytosol] + H+ [cytosol] + phosphocholine [cytosol]
   Genes: SMPD3

40. (arm)
   ceramide pool + CoA + H+ => pmet_HMR_0758  (cytosol)
   Genes: CERS5 or CERS2 or CERS6

41. (No1)
   0.0046922 prot_Q8N5B7 [extracellular] + pmet_HMR_0758 [cytosol] => sphingosine [cytosol] + acyl-CoA pool [cytosol]
   Genes: CERS5

42. (No2)
   0.0046922 prot_Q96G23 [extracellular] + pmet_HMR_0758 [cytosol] => sphingosine [cytosol] + acyl-CoA pool [cytosol]
   Genes: CERS2

43. (No3)
   0.0046922 prot_Q6ZMG9 [extracellular] + pmet_HMR_0758 [cytosol] => sphingosine [cytosol] + acyl-CoA pool [cytosol]
   Genes: CERS6

44. (No1)
   ATP [cytosol] + ceramide pool [cytosol] + 0.00029219 prot_Q8TCT0 [extracellular] => ADP [cytosol] + ceramide-1P pool [cytosol] + H+ [cytosol]
   Genes: CERK

45. (arm)
   ceramide-1P pool + H2O => pmet_HMR_0767  (cytosol)
   Genes: PLPP1 or LPIN2 or PLPPR2 or LPIN3 or LPIN1 or PLPP2 or PLPP5 or PLPP3

46. (No1)
   7.8468e-07 prot_O14494 [extracellular] + pmet_HMR_0767 [cytosol] => ceramide pool [cytosol] + Pi [cytosol]
   Genes: PLPP1

47. (No1)
   ceramide pool [cytosol] + UDP-glucose [cytosol] + 0.10322 prot_Q16739 [extracellular] => glucosylceramide pool [cytosol] + H+ [cytosol] + UDP [cytosol]
   Genes: UGCG

48. (arm)
   glucosylceramide pool + H2O => pmet_HMR_0762  (cytosol)
   Genes: GBA2 or GBA1

49. (No1)
   pmet_HMR_0762 [cytosol] + 7.9365e-06 prot_Q9HCG7 [extracellular] => ceramide pool [cytosol] + glucose [cytosol]
   Genes: GBA2

50. (No2)
   pmet_HMR_0762 [cytosol] + 7.9365e-06 prot_P04062 [extracellular] => ceramide pool [cytosol] + glucose [cytosol]
   Genes: GBA1

51. (No2)
   7.8468e-07 prot_Q92539 [extracellular] + pmet_HMR_0767 [cytosol] => ceramide pool [cytosol] + Pi [cytosol]
   Genes: LPIN2

52. (No3)
   pmet_HMR_0767 [cytosol] + 7.8468e-07 prot_Q96GM1 [extracellular] => ceramide pool [cytosol] + Pi [cytosol]
   Genes: PLPPR2

53. (No4)
   7.8468e-07 prot_Q9BQK8 [extracellular] + pmet_HMR_0767 [cytosol] => ceramide pool [cytosol] + Pi [cytosol]
   Genes: LPIN3

54. (No5)
   7.8468e-07 prot_Q14693 [extracellular] + pmet_HMR_0767 [cytosol] => ceramide pool [cytosol] + Pi [cytosol]
   Genes: LPIN1

55. (No6)
   7.8468e-07 prot_O43688 [extracellular] + pmet_HMR_0767 [cytosol] => ceramide pool [cytosol] + Pi [cytosol]
   Genes: PLPP2

56. (No7)
   pmet_HMR_0767 [cytosol] + 7.8468e-07 prot_Q8NEB5 [extracellular] => ceramide pool [cytosol] + Pi [cytosol]
   Genes: PLPP5

57. (No8)
   7.8468e-07 prot_O14495 [extracellular] + pmet_HMR_0767 [cytosol] => ceramide pool [cytosol] + Pi [cytosol]
   Genes: PLPP3

58. (No2)
   pmet_HMR_0795 [cytosol] + 6.193e-07 prot_O60906 [extracellular] => ceramide pool [cytosol] + H+ [cytosol] + phosphocholine [cytosol]
   Genes: SMPD2

59. (No3)
   pmet_HMR_0795 [cytosol] + 6.193e-07 prot_Q9NXE4 [extracellular] => ceramide pool [cytosol] + H+ [cytosol] + phosphocholine [cytosol]
   Genes: SMPD4

60. (No2)
   0.00017921 prot_Q86VZ5 [extracellular] + pmet_HMR_0736 [cytosol] => 1,2-diacylglycerol-LD-PC pool [cytosol] + SM pool [cytosol]
   Genes: SGMS1

61. (No2)
   pmet_HMR_0754 [cytosol] + 9.6106e-06 prot_Q6QHC5 [extracellular] => ceramide pool [cytosol] + 2 H2O [cytosol] + NADP+ [cytosol]
   Genes: DEGS2

62. (arm)
   dihydroceramide pool + NADP+ => pmet_HMR_8219  (cytosol)
   Genes: DEGS1 or DEGS2

63. (No1)
   0.00079365 prot_O15121 [extracellular] + pmet_HMR_8219 [cytosol] => ceramide pool [cytosol] + H+ [cytosol] + NADPH [cytosol]
   Genes: DEGS1

64. (No2)
   9.6106e-06 prot_Q6QHC5 [extracellular] + pmet_HMR_8219 [cytosol] => ceramide pool [cytosol] + H+ [cytosol] + NADPH [cytosol]
   Genes: DEGS2

65. (arm)
   dihydroceramide pool + FAD => pmet_HMR_8220  (cytosol)
   Genes: DEGS1 or DEGS2

66. (No1)
   0.00079365 prot_O15121 [extracellular] + pmet_HMR_8220 [cytosol] => ceramide pool [cytosol] + FADH2 [cytosol]
   Genes: DEGS1

67. (No2)
   9.6106e-06 prot_Q6QHC5 [extracellular] + pmet_HMR_8220 [cytosol] => ceramide pool [cytosol] + FADH2 [cytosol]
   Genes: DEGS2

68. (reversible) (No2)
   3.0466e-05 prot_Q13510 [extracellular] + pmet_HMR_0753_REV [cytosol] => dihydroceramide pool [cytosol] + H2O [cytosol]
   Genes: ASAH1

69. (No2)
   pmet_HMR_0753 [cytosol] + 3.0466e-05 prot_Q13510 [extracellular] => sphinganine [cytosol] + fatty acid pool [cytosol]
   Genes: ASAH1

70. (No2)
   pmet_HMR_0750 [cytosol] + 0.0046922 prot_Q96G23 [extracellular] => CoA [cytosol] + dihydroceramide pool [cytosol] + H+ [cytosol]
   Genes: CERS2

71. (No3)
   pmet_HMR_0750 [cytosol] + 0.0046922 prot_Q6ZMG9 [extracellular] => CoA [cytosol] + dihydroceramide pool [cytosol] + H+ [cytosol]
   Genes: CERS6

72. (No2)
   pmet_HMR_0746 [cytosol] + 7.8468e-07 prot_Q92539 [extracellular] => Pi [cytosol] + sphinganine [cytosol]
   Genes: LPIN2

73. (No3)
   pmet_HMR_0746 [cytosol] + 7.8468e-07 prot_Q9BQK8 [extracellular] => Pi [cytosol] + sphinganine [cytosol]
   Genes: LPIN3

74. (No4)
   pmet_HMR_0746 [cytosol] + 7.8468e-07 prot_Q14693 [extracellular] => Pi [cytosol] + sphinganine [cytosol]
   Genes: LPIN1

75. (No5)
   pmet_HMR_0746 [cytosol] + 7.8468e-07 prot_O43688 [extracellular] => Pi [cytosol] + sphinganine [cytosol]
   Genes: PLPP2

76. (No6)
   pmet_HMR_0746 [cytosol] + 7.8468e-07 prot_O14495 [extracellular] => Pi [cytosol] + sphinganine [cytosol]
   Genes: PLPP3

77. (No2)
   pmet_HMR_0744 [cytosol] + 0.0065053 prot_Q10586 [extracellular] => ADP [cytosol] + H+ [cytosol] + sphinganine-1-phosphate [cytosol]
   Genes: DBP

78. (arm)
   H2O + sphingosine-1-phosphate => pmet_HMR_0783  (extracellular)
   Genes: PLPP1 or PLPP2 or PLPP3

79. (No1)
   7.8468e-07 prot_O14494 + pmet_HMR_0783 => Pi + sphingosine  (extracellular)
   Genes: PLPP1

80. (No2)
   7.8468e-07 prot_O43688 + pmet_HMR_0783 => Pi + sphingosine  (extracellular)
   Genes: PLPP2

81. (No3)
   7.8468e-07 prot_O14495 + pmet_HMR_0783 => Pi + sphingosine  (extracellular)
   Genes: PLPP3

82. (No1)
   glucosylceramide pool [Golgi apparatus] + UDP-galactose [Golgi apparatus] + 0.0015694 prot_Q9Y2A9 [extracellular] => H+ [Golgi apparatus] + LacCer pool [Golgi apparatus] + UDP [Golgi apparatus]
   Genes: B3GNT3

83. (No1)
   LacCer pool [Golgi apparatus] + UDP-galactose [Golgi apparatus] + 4444.44 prot_Q9NPC4 [extracellular] => globotriaosylceramide [Golgi apparatus] + H+ [Golgi apparatus] + UDP [Golgi apparatus]
   Genes: A4GALT

84. (No1)
   globotriaosylceramide [Golgi apparatus] + UDP-N-acetyl-D-galactosamine [Golgi apparatus] + 0.24582 prot_O75752 [extracellular] => globoside [Golgi apparatus] + H+ [Golgi apparatus] + UDP [Golgi apparatus]
   Genes: B3GALNT1

85. (No1)
   globoside [Golgi apparatus] + UDP-galactose [Golgi apparatus] + 5.4616e-08 prot_Q9Y2C3 [extracellular] => galactosylgloboside [Golgi apparatus] + H+ [Golgi apparatus] + UDP [Golgi apparatus]
   Genes: B3GALT5

86. (No1)
   galactosylgloboside [Golgi apparatus] + UDP-N-acetylglucosamine [Golgi apparatus] + 0.0015694 prot_Q9Y2A9 [extracellular] => glcnac-gal-globoside [Golgi apparatus] + H+ [Golgi apparatus] + UDP [Golgi apparatus]
   Genes: B3GNT3

87. (No1)
   glcnac-gal-globoside [Golgi apparatus] + UDP-galactose [Golgi apparatus] + 0.0015694 prot_Q9Y2A9 [extracellular] => gal-glcnac-gal-globoside [Golgi apparatus] + H+ [Golgi apparatus] + UDP [Golgi apparatus]
   Genes: B3GNT3

88. (arm)
   CMP-N-acetylneuraminate + galactosylgloboside => pmet_HMR_8155  (Golgi apparatus)
   Genes: ST3GAL1 or ST3GAL4 or ST3GAL2

89. (No1)
   8.6806e-06 prot_Q11201 [extracellular] + pmet_HMR_8155 [Golgi apparatus] => CMP [Golgi apparatus] + H+ [Golgi apparatus] + sialyl-galactosylgloboside [Golgi apparatus]
   Genes: ST3GAL1

90. (No2)
   0.00047081 prot_Q11206 [extracellular] + pmet_HMR_8155 [Golgi apparatus] => CMP [Golgi apparatus] + H+ [Golgi apparatus] + sialyl-galactosylgloboside [Golgi apparatus]
   Genes: ST3GAL4

91. (No3)
   8.6806e-06 prot_Q16842 [extracellular] + pmet_HMR_8155 [Golgi apparatus] => CMP [Golgi apparatus] + H+ [Golgi apparatus] + sialyl-galactosylgloboside [Golgi apparatus]
   Genes: ST3GAL2

92. (arm)
   galactosylgloboside + GDP-L-fucose => pmet_HMR_8221  (Golgi apparatus)
   Genes: FUT1 or FUT2

93. (No1)
   pmet_HMR_8221 [Golgi apparatus] + 2.6558e-08 prot_P19526 [extracellular] => fucosyl-galactosylgloboside [Golgi apparatus] + GDP [Golgi apparatus] + H+ [Golgi apparatus]
   Genes: FUT1

94. (No2)
   pmet_HMR_8221 [Golgi apparatus] + 0.039683 prot_Q10981 [extracellular] => fucosyl-galactosylgloboside [Golgi apparatus] + GDP [Golgi apparatus] + H+ [Golgi apparatus]
   Genes: FUT2

95. (No1)
   globoside [Golgi apparatus] + N-acetylgalactosamine [Golgi apparatus] + 0.0015694 prot_Q9Y2A9 [extracellular] => beta-GalNAc-globoside [Golgi apparatus] + H2O [Golgi apparatus]
   Genes: B3GNT3

96. (No1)
   globoside [Golgi apparatus] + UDP-N-acetyl-D-galactosamine [Golgi apparatus] + 8.0051e-05 prot_Q8N5D6 [extracellular] => alpha-GalNAc-globoside [Golgi apparatus] + H+ [Golgi apparatus] + UDP [Golgi apparatus]
   Genes: GBGT1

97. (No1)
   globotriaosylceramide [Golgi apparatus] + UDP-galactose [Golgi apparatus] + 0.0015694 prot_Q9Y2A9 [extracellular] => galthcrm heparan sulfate [Golgi apparatus] + H+ [Golgi apparatus] + UDP [Golgi apparatus]
   Genes: B3GNT3

98. (No1)
   galthcrm heparan sulfate [Golgi apparatus] + UDP-galactose [Golgi apparatus] + 0.0015694 prot_Q9Y2A9 [extracellular] => galgalthcrm heparan sulfate [Golgi apparatus] + H+ [Golgi apparatus] + UDP [Golgi apparatus]
   Genes: B3GNT3

99. (No1)
   galgalthcrm heparan sulfate [Golgi apparatus] + UDP-galactose [Golgi apparatus] + 0.0015694 prot_Q9Y2A9 [extracellular] => galgalgalthcrm heparan sulfate [Golgi apparatus] + H+ [Golgi apparatus] + UDP [Golgi apparatus]
   Genes: B3GNT3

100. (No1)
   LacCer pool [Golgi apparatus] + UDP-N-acetyl-D-galactosamine [Golgi apparatus] + 3.0418e-08 prot_Q00973 [extracellular] => GA2 [Golgi apparatus] + H+ [Golgi apparatus] + UDP [Golgi apparatus]
   Genes: B4GALNT1

101. (No1)
   GA2 [Golgi apparatus] + UDP-galactose [Golgi apparatus] + 5.4616e-08 prot_O96024 [extracellular] => GA1 [Golgi apparatus] + H+ [Golgi apparatus] + UDP [Golgi apparatus]
   Genes: B3GALT4

102. (arm)
   CMP-N-acetylneuraminate + GA1 => pmet_HMR_8167  (Golgi apparatus)
   Genes: ST3GAL1 or ST3GAL4 or ST3GAL2

103. (No1)
   8.6806e-06 prot_Q11201 [extracellular] + pmet_HMR_8167 [Golgi apparatus] => CMP [Golgi apparatus] + GM1b [Golgi apparatus] + H+ [Golgi apparatus]
   Genes: ST3GAL1

104. (arm)
   CMP-N-acetylneuraminate + GM1b => pmet_HMR_8168  (Golgi apparatus)
   Genes: ST6GALNAC4 or ST6GALNAC6

105. (No1)
   pmet_HMR_8168 [Golgi apparatus] + 0.00047081 prot_Q9H4F1 [extracellular] => CMP [Golgi apparatus] + GD1alpha [Golgi apparatus] + H+ [Golgi apparatus]
   Genes: ST6GALNAC4

106. (No2)
   pmet_HMR_8168 [Golgi apparatus] + 0.00047081 prot_Q969X2 [extracellular] => CMP [Golgi apparatus] + GD1alpha [Golgi apparatus] + H+ [Golgi apparatus]
   Genes: ST6GALNAC6

107. (No2)
   0.00047081 prot_Q11206 [extracellular] + pmet_HMR_8167 [Golgi apparatus] => CMP [Golgi apparatus] + GM1b [Golgi apparatus] + H+ [Golgi apparatus]
   Genes: ST3GAL4

108. (No3)
   8.6806e-06 prot_Q16842 [extracellular] + pmet_HMR_8167 [Golgi apparatus] => CMP [Golgi apparatus] + GM1b [Golgi apparatus] + H+ [Golgi apparatus]
   Genes: ST3GAL2

109. (No1)
   CMP-N-acetylneuraminate [Golgi apparatus] + GA2 [Golgi apparatus] + 0.00047081 prot_Q9UJ37 [extracellular] => CMP [Golgi apparatus] + GM2alpha [Golgi apparatus] + H+ [Golgi apparatus]
   Genes: ST6GALNAC2

110. (No1)
   GM2alpha [Golgi apparatus] + UDP-galactose [Golgi apparatus] + 0.0015694 prot_Q9Y2A9 [extracellular] => GM1alpha [Golgi apparatus] + H+ [Golgi apparatus] + UDP [Golgi apparatus]
   Genes: B3GNT3

111. (No1)
   CMP-N-acetylneuraminate [Golgi apparatus] + LacCer pool [Golgi apparatus] + 0.45929 prot_Q9UNP4 [extracellular] => CMP [Golgi apparatus] + GM3 [Golgi apparatus] + H+ [Golgi apparatus]
   Genes: ST3GAL5

112. (No1)
   CMP-N-acetylneuraminate [Golgi apparatus] + GD3 [Golgi apparatus] + 0.00047081 prot_O15466 [extracellular] => CMP [Golgi apparatus] + GT3 [Golgi apparatus] + H+ [Golgi apparatus]
   Genes: ST8SIA5

113. HMR_8228
   acetyl-CoA + GT3 => 9-O-acetylated-GT3 + CoA  (Golgi apparatus)
   Genes: SLC33A1

114. (No1)
   GT3 [Golgi apparatus] + UDP-N-acetyl-D-galactosamine [Golgi apparatus] + 3.0418e-08 prot_Q00973 [extracellular] => GT2 [Golgi apparatus] + H+ [Golgi apparatus] + UDP [Golgi apparatus]
   Genes: B4GALNT1

115. (No1)
   GT2 [Golgi apparatus] + UDP-galactose [Golgi apparatus] + 5.4616e-08 prot_O96024 [extracellular] => GT1c [Golgi apparatus] + H+ [Golgi apparatus] + UDP [Golgi apparatus]
   Genes: B3GALT4

116. (No1)
   GM2 [Golgi apparatus] + UDP-galactose [Golgi apparatus] + 5.4616e-08 prot_O96024 [extracellular] => GM1 [Golgi apparatus] + H+ [Golgi apparatus] + UDP [Golgi apparatus]
   Genes: B3GALT4

117. (arm)
   CMP-N-acetylneuraminate + GM1 => pmet_HMR_8188  (Golgi apparatus)
   Genes: ST3GAL1 or ST3GAL4 or ST3GAL2

118. (No1)
   8.6806e-06 prot_Q11201 [extracellular] + pmet_HMR_8188 [Golgi apparatus] => CMP [Golgi apparatus] + GD1a [Golgi apparatus] + H+ [Golgi apparatus]
   Genes: ST3GAL1

119. (No1)
   CMP-N-acetylneuraminate [Golgi apparatus] + GD1a [Golgi apparatus] + 0.00047081 prot_Q969X2 [extracellular] => CMP [Golgi apparatus] + GT1aalpha [Golgi apparatus] + H+ [Golgi apparatus]
   Genes: ST6GALNAC6

120. (No2)
   0.00047081 prot_Q11206 [extracellular] + pmet_HMR_8188 [Golgi apparatus] => CMP [Golgi apparatus] + GD1a [Golgi apparatus] + H+ [Golgi apparatus]
   Genes: ST3GAL4

121. (No3)
   8.6806e-06 prot_Q16842 [extracellular] + pmet_HMR_8188 [Golgi apparatus] => CMP [Golgi apparatus] + GD1a [Golgi apparatus] + H+ [Golgi apparatus]
   Genes: ST3GAL2

122. (No1)
   GD3 [Golgi apparatus] + UDP-N-acetyl-D-galactosamine [Golgi apparatus] + 3.0418e-08 prot_Q00973 [extracellular] => GD2 [Golgi apparatus] + H+ [Golgi apparatus] + UDP [Golgi apparatus]
   Genes: B4GALNT1

123. (No1)
   GD2 [Golgi apparatus] + UDP-galactose [Golgi apparatus] + 5.4616e-08 prot_O96024 [extracellular] => GD1b [Golgi apparatus] + H+ [Golgi apparatus] + UDP [Golgi apparatus]
   Genes: B3GALT4

124. (arm)
   CMP-N-acetylneuraminate + GD1b => pmet_HMR_8189  (Golgi apparatus)
   Genes: ST3GAL1 or ST3GAL4 or ST3GAL2

125. (No1)
   8.6806e-06 prot_Q11201 [extracellular] + pmet_HMR_8189 [Golgi apparatus] => CMP [Golgi apparatus] + GT1b [Golgi apparatus] + H+ [Golgi apparatus]
   Genes: ST3GAL1

126. (No1)
   CMP-N-acetylneuraminate [Golgi apparatus] + GT1b [Golgi apparatus] + 0.00047081 prot_Q969X2 [extracellular] => CMP [Golgi apparatus] + GQ1balpha [Golgi apparatus] + H+ [Golgi apparatus]
   Genes: ST6GALNAC6

127. (No2)
   0.00047081 prot_Q11206 [extracellular] + pmet_HMR_8189 [Golgi apparatus] => CMP [Golgi apparatus] + GT1b [Golgi apparatus] + H+ [Golgi apparatus]
   Genes: ST3GAL4

128. (No3)
   8.6806e-06 prot_Q16842 [extracellular] + pmet_HMR_8189 [Golgi apparatus] => CMP [Golgi apparatus] + GT1b [Golgi apparatus] + H+ [Golgi apparatus]
   Genes: ST3GAL2

129. (No1)
   alpha-GalNAc-globoside [lysosome] + H+ [lysosome] + UDP [lysosome] + 1.7042e-05 prot_P17050 [extracellular] => globoside [lysosome] + UDP-N-acetyl-D-galactosamine [lysosome]
   Genes: NAGA

130. (No1)
   D-galactosyl-N-acylsphingosine [Golgi apparatus] + PAPS [Golgi apparatus] + 0.0002572 prot_Q99999 [extracellular] => H+ [Golgi apparatus] + PAP [Golgi apparatus] + sulfatide galactocerebroside [Golgi apparatus]
   Genes: GAL3ST1

131. (No1)
   H2O [lysosome] + sulfatide galactocerebroside [lysosome] + 1.6534e-05 prot_P15289 [extracellular] => D-galactosyl-N-acylsphingosine [lysosome] + H+ [lysosome] + sulfate [lysosome]
   Genes: ARSA

132. (No1)
   ceramide pool [lysosome] + H2O [lysosome] + 3.0466e-05 prot_Q13510 [extracellular] => sphingosine [lysosome] + fatty acid pool [lysosome]
   Genes: ASAH1

133. (No1)
   digalactosylceramide [Golgi apparatus] + PAPS [Golgi apparatus] + 0.0002572 prot_Q99999 [extracellular] => digalactosylceramidesulfate [Golgi apparatus] + H+ [Golgi apparatus] + PAP [Golgi apparatus]
   Genes: GAL3ST1

134. (No1)
   digalactosylceramide [lysosome] + H2O [lysosome] + 2.7778e-11 prot_P06280 [extracellular] => D-galactosyl-N-acylsphingosine [lysosome] + galactose [lysosome]
   Genes: GLA

135. (No1)
   H2O [endoplasmic reticulum] + sphinganine-1-phosphate [endoplasmic reticulum] + 2.8607e-07 prot_Q9BX95 [extracellular] => Pi [endoplasmic reticulum] + sphinganine [endoplasmic reticulum]
   Genes: SGPP1

136. (No1)
   H2O [endoplasmic reticulum] + sphingosine-1-phosphate [endoplasmic reticulum] + 2.8607e-07 prot_Q9BX95 [extracellular] => Pi [endoplasmic reticulum] + sphingosine [endoplasmic reticulum]
   Genes: SGPP1

137. (No1)
   H2O [endoplasmic reticulum] + sphingosine-1-phosphate [endoplasmic reticulum] + 4.6529e-06 prot_O95470 [extracellular] => ethanolamine-phosphate [endoplasmic reticulum] + H+ [endoplasmic reticulum] + palmitate [endoplasmic reticulum]
   Genes: SGPL1

138. (No1)
   ceramide pool [endoplasmic reticulum] + UDP-glucose [endoplasmic reticulum] + 0.10322 prot_Q16739 [extracellular] => glucosylceramide pool [endoplasmic reticulum] + H+ [endoplasmic reticulum] + UDP [endoplasmic reticulum]
   Genes: UGCG

139. (arm)
   glucosylceramide pool + UDP-galactose => pmet_HMR_0765  (endoplasmic reticulum)
   Genes: GLT8D1 or B4GALT7 or PIGV or PIGB or POMGNT1 or B4GALT1 or UGGT2 or GALNT7 or B4GALT2 or B4GALT6 or PIGZ or B4GALT4 or STT3A or UGGT1 or B4GALNT3 or PIGM or OGT or B4GALT5 or B4GALT3 or B3GALNT2 or POGLUT1 or STT3B or B3GNT2 or POFUT3 or QTGAL or B3GNT5 or B3GNT3 or B3GALT5 or B3GLCT or ENSG00000189366 or FUT4 or POFUT4 or B3GNT9

140. (No1)
   pmet_HMR_0765 [endoplasmic reticulum] + 5.4616e-08 prot_Q68CQ7 [extracellular] => H+ [endoplasmic reticulum] + LacCer pool [endoplasmic reticulum] + UDP [endoplasmic reticulum]
   Genes: GLT8D1

141. (No2)
   pmet_HMR_0765 [endoplasmic reticulum] + 5.4616e-08 prot_Q9UBV7 [extracellular] => H+ [endoplasmic reticulum] + LacCer pool [endoplasmic reticulum] + UDP [endoplasmic reticulum]
   Genes: B4GALT7

142. (No3)
   pmet_HMR_0765 [endoplasmic reticulum] + 5.4616e-08 prot_Q9NUD9 [extracellular] => H+ [endoplasmic reticulum] + LacCer pool [endoplasmic reticulum] + UDP [endoplasmic reticulum]
   Genes: PIGV

143. (No4)
   pmet_HMR_0765 [endoplasmic reticulum] + 5.4616e-08 prot_Q92521 [extracellular] => H+ [endoplasmic reticulum] + LacCer pool [endoplasmic reticulum] + UDP [endoplasmic reticulum]
   Genes: PIGB

144. (No5)
   pmet_HMR_0765 [endoplasmic reticulum] + 5.4616e-08 prot_Q8WZA1 [extracellular] => H+ [endoplasmic reticulum] + LacCer pool [endoplasmic reticulum] + UDP [endoplasmic reticulum]
   Genes: POMGNT1

145. (No6)
   5.4616e-08 prot_P15291 [extracellular] + pmet_HMR_0765 [endoplasmic reticulum] => H+ [endoplasmic reticulum] + LacCer pool [endoplasmic reticulum] + UDP [endoplasmic reticulum]
   Genes: B4GALT1

146. (No7)
   pmet_HMR_0765 [endoplasmic reticulum] + 5.4616e-08 prot_Q9NYU1 [extracellular] => H+ [endoplasmic reticulum] + LacCer pool [endoplasmic reticulum] + UDP [endoplasmic reticulum]
   Genes: UGGT2

147. (No8)
   5.4616e-08 prot_Q86SF2 [extracellular] + pmet_HMR_0765 [endoplasmic reticulum] => H+ [endoplasmic reticulum] + LacCer pool [endoplasmic reticulum] + UDP [endoplasmic reticulum]
   Genes: GALNT7

148. (No9)
   5.4616e-08 prot_O60909 [extracellular] + pmet_HMR_0765 [endoplasmic reticulum] => H+ [endoplasmic reticulum] + LacCer pool [endoplasmic reticulum] + UDP [endoplasmic reticulum]
   Genes: B4GALT2

149. (No10)
   pmet_HMR_0765 [endoplasmic reticulum] + 5.4616e-08 prot_Q9UBX8 [extracellular] => H+ [endoplasmic reticulum] + LacCer pool [endoplasmic reticulum] + UDP [endoplasmic reticulum]
   Genes: B4GALT6

150. (No11)
   pmet_HMR_0765 [endoplasmic reticulum] + 5.4616e-08 prot_Q86VD9 [extracellular] => H+ [endoplasmic reticulum] + LacCer pool [endoplasmic reticulum] + UDP [endoplasmic reticulum]
   Genes: PIGZ

151. (No12)
   pmet_HMR_0765 [endoplasmic reticulum] + 7.716e-05 prot_O60513 [extracellular] => H+ [endoplasmic reticulum] + LacCer pool [endoplasmic reticulum] + UDP [endoplasmic reticulum]
   Genes: B4GALT4

152. (No13)
   0.024172 prot_P46977 [extracellular] + pmet_HMR_0765 [endoplasmic reticulum] => H+ [endoplasmic reticulum] + LacCer pool [endoplasmic reticulum] + UDP [endoplasmic reticulum]
   Genes: STT3A

153. (No14)
   pmet_HMR_0765 [endoplasmic reticulum] + 5.4616e-08 prot_Q9NYU2 [extracellular] => H+ [endoplasmic reticulum] + LacCer pool [endoplasmic reticulum] + UDP [endoplasmic reticulum]
   Genes: UGGT1

154. (No15)
   pmet_HMR_0765 [endoplasmic reticulum] + 5.4616e-08 prot_Q6L9W6 [extracellular] => H+ [endoplasmic reticulum] + LacCer pool [endoplasmic reticulum] + UDP [endoplasmic reticulum]
   Genes: B4GALNT3

155. (No16)
   pmet_HMR_0765 [endoplasmic reticulum] + 5.4616e-08 prot_Q9H3S5 [extracellular] => H+ [endoplasmic reticulum] + LacCer pool [endoplasmic reticulum] + UDP [endoplasmic reticulum]
   Genes: PIGM

156. (No17)
   pmet_HMR_0765 [endoplasmic reticulum] + 0.00011201 prot_O15294 [extracellular] => H+ [endoplasmic reticulum] + LacCer pool [endoplasmic reticulum] + UDP [endoplasmic reticulum]
   Genes: OGT

157. (No18)
   5.4616e-08 prot_O43286 [extracellular] + pmet_HMR_0765 [endoplasmic reticulum] => H+ [endoplasmic reticulum] + LacCer pool [endoplasmic reticulum] + UDP [endoplasmic reticulum]
   Genes: B4GALT5

158. (No19)
   5.4616e-08 prot_O60512 [extracellular] + pmet_HMR_0765 [endoplasmic reticulum] => H+ [endoplasmic reticulum] + LacCer pool [endoplasmic reticulum] + UDP [endoplasmic reticulum]
   Genes: B4GALT3

159. (No20)
   pmet_HMR_0765 [endoplasmic reticulum] + 5.4616e-08 prot_Q8NCR0 [extracellular] => H+ [endoplasmic reticulum] + LacCer pool [endoplasmic reticulum] + UDP [endoplasmic reticulum]
   Genes: B3GALNT2

160. (No21)
   pmet_HMR_0765 [endoplasmic reticulum] + 0.0076523 prot_Q8NBL1 [extracellular] => H+ [endoplasmic reticulum] + LacCer pool [endoplasmic reticulum] + UDP [endoplasmic reticulum]
   Genes: POGLUT1

161. (No22)
   pmet_HMR_0765 [endoplasmic reticulum] + 0.024172 prot_Q8TCJ2 [extracellular] => H+ [endoplasmic reticulum] + LacCer pool [endoplasmic reticulum] + UDP [endoplasmic reticulum]
   Genes: STT3B

162. (No23)
   pmet_HMR_0765 [endoplasmic reticulum] + 0.0015694 prot_Q9NY97 [extracellular] => H+ [endoplasmic reticulum] + LacCer pool [endoplasmic reticulum] + UDP [endoplasmic reticulum]
   Genes: B3GNT2

163. (No24)
   pmet_HMR_0765 [endoplasmic reticulum] + 5.4616e-08 prot_Q6P4F1 [extracellular] => H+ [endoplasmic reticulum] + LacCer pool [endoplasmic reticulum] + UDP [endoplasmic reticulum]
   Genes: POFUT3

164. (No25)
   pmet_HMR_0765 [endoplasmic reticulum] + 5.4616e-08 prot_Q67FW5 [extracellular] => H+ [endoplasmic reticulum] + LacCer pool [endoplasmic reticulum] + UDP [endoplasmic reticulum]
   Genes: QTGAL

165. (No26)
   pmet_HMR_0765 [endoplasmic reticulum] + 5.4616e-08 prot_Q9BYG0 [extracellular] => H+ [endoplasmic reticulum] + LacCer pool [endoplasmic reticulum] + UDP [endoplasmic reticulum]
   Genes: B3GNT5

166. (No27)
   pmet_HMR_0765 [endoplasmic reticulum] + 0.0015694 prot_Q9Y2A9 [extracellular] => H+ [endoplasmic reticulum] + LacCer pool [endoplasmic reticulum] + UDP [endoplasmic reticulum]
   Genes: B3GNT3

167. (No28)
   pmet_HMR_0765 [endoplasmic reticulum] + 5.4616e-08 prot_Q9Y2C3 [extracellular] => H+ [endoplasmic reticulum] + LacCer pool [endoplasmic reticulum] + UDP [endoplasmic reticulum]
   Genes: B3GALT5

168. (No29)
   pmet_HMR_0765 [endoplasmic reticulum] + 5.4616e-08 prot_Q6Y288 [extracellular] => H+ [endoplasmic reticulum] + LacCer pool [endoplasmic reticulum] + UDP [endoplasmic reticulum]
   Genes: B3GLCT

169. (No30)
   pmet_HMR_0765 [endoplasmic reticulum] + 5.4616e-08 prot_Q6GMV1 [extracellular] => H+ [endoplasmic reticulum] + LacCer pool [endoplasmic reticulum] + UDP [endoplasmic reticulum]
   Genes: ENSG00000189366

170. (No31)
   pmet_HMR_0765 [endoplasmic reticulum] + 5.4616e-08 prot_P22083 [extracellular] => H+ [endoplasmic reticulum] + LacCer pool [endoplasmic reticulum] + UDP [endoplasmic reticulum]
   Genes: FUT4

171. (No32)
   pmet_HMR_0765 [endoplasmic reticulum] + 5.4616e-08 prot_Q495W5 [extracellular] => H+ [endoplasmic reticulum] + LacCer pool [endoplasmic reticulum] + UDP [endoplasmic reticulum]
   Genes: POFUT4

172. (No33)
   pmet_HMR_0765 [endoplasmic reticulum] + 5.4616e-08 prot_Q6UX72 [extracellular] => H+ [endoplasmic reticulum] + LacCer pool [endoplasmic reticulum] + UDP [endoplasmic reticulum]
   Genes: B3GNT9

173. Beta-Galactosidase, Lysosomal (arm)
   H2O + Ganglioside Gm1 => pmet_BGAL1l  (lysosome)
   Genes: CTSA or GALNS or GLB1 or GM2A or PSAP or NEU1

174. Beta-Galactosidase, Lysosomal (No1)
   1.5632e-07 prot_P10619 [extracellular] + pmet_BGAL1l [lysosome] => galactose [lysosome] + GM2 [lysosome]
   Genes: CTSA

175. Hexosaminidase A, Lysosomal (No1)
   GM2 [lysosome] + H2O [lysosome] + 2.0032e-07 prot_P07686 [extracellular] + 2.0032e-07 prot_P06865 [extracellular] + 2.0032e-07 prot_P17900 [extracellular] => GM3 [lysosome] + N-acetylgalactosamine [lysosome]
   Genes: HEXB and GM2A and HEXA

176. Sialidase, Lysosomal (Neu1) (No1)
   GM3 [lysosome] + H2O [lysosome] + 1.5632e-07 prot_P16278 [extracellular] + 1.5632e-07 prot_P10619 [extracellular] + 1.5632e-07 prot_Q99519 [extracellular] + 1.5632e-07 prot_P34059 [extracellular] => N-acetylneuraminate [lysosome] + Galactosyl Glucosyl Ceramide [lysosome]
   Genes: CTSA and GALNS and GLB1 and NEU1

177. Beta-Galactosidase, Lysosomal (No2)
   5.1824e-05 prot_P34059 [extracellular] + pmet_BGAL1l [lysosome] => galactose [lysosome] + GM2 [lysosome]
   Genes: GALNS

178. Beta-Galactosidase, Lysosomal (No3)
   1.9069e-06 prot_P16278 [extracellular] + pmet_BGAL1l [lysosome] => galactose [lysosome] + GM2 [lysosome]
   Genes: GLB1

179. Beta-Galactosidase, Lysosomal (No4)
   pmet_BGAL1l [lysosome] + 1.5632e-07 prot_P17900 [extracellular] => galactose [lysosome] + GM2 [lysosome]
   Genes: GM2A

180. Beta-Galactosidase, Lysosomal (No5)
   pmet_BGAL1l [lysosome] + 1.5632e-07 prot_P07602 [extracellular] => galactose [lysosome] + GM2 [lysosome]
   Genes: PSAP

181. Beta-Galactosidase, Lysosomal (No6)
   1.2077e-05 prot_Q99519 [extracellular] + pmet_BGAL1l [lysosome] => galactose [lysosome] + GM2 [lysosome]
   Genes: NEU1

182. Beta-Galactosidase, Lysosomal (arm)
   H2O + GA1 => pmet_BGAL2l  (lysosome)
   Genes: CTSA or GALNS or GLB1 or GM2A or PSAP or NEU1

183. Beta-Galactosidase, Lysosomal (No1)
   1.5632e-07 prot_P10619 [extracellular] + pmet_BGAL2l [lysosome] => galactose [lysosome] + GA2 [lysosome]
   Genes: CTSA

184. Hexosaminidase A;Lysosomal Or Hexosaminidase B;Lysosomal (arm)
   H2O + GA2 => pmet_HEXAHBl  (lysosome)
   Genes: (HEXB and GM2A and HEXA) or (HEXB and GM2A)

185. Hexosaminidase A;Lysosomal Or Hexosaminidase B;Lysosomal (No1)
   2.0032e-07 prot_P07686 [extracellular] + 2.0032e-07 prot_P06865 [extracellular] + 2.0032e-07 prot_P17900 [extracellular] + pmet_HEXAHBl [lysosome] => N-acetylgalactosamine [lysosome] + Galactosyl Glucosyl Ceramide [lysosome]
   Genes: HEXB and GM2A and HEXA

186. Hexosaminidase A;Lysosomal Or Hexosaminidase B;Lysosomal (No2)
   2.0032e-07 prot_P07686 [extracellular] + 2.0032e-07 prot_P17900 [extracellular] + pmet_HEXAHBl [lysosome] => N-acetylgalactosamine [lysosome] + Galactosyl Glucosyl Ceramide [lysosome]
   Genes: HEXB and GM2A

187. Beta-Galactosidase, Lysosomal (No2)
   5.1824e-05 prot_P34059 [extracellular] + pmet_BGAL2l [lysosome] => galactose [lysosome] + GA2 [lysosome]
   Genes: GALNS

188. Beta-Galactosidase, Lysosomal (No3)
   1.9069e-06 prot_P16278 [extracellular] + pmet_BGAL2l [lysosome] => galactose [lysosome] + GA2 [lysosome]
   Genes: GLB1

189. Beta-Galactosidase, Lysosomal (No4)
   1.5632e-07 prot_P17900 [extracellular] + pmet_BGAL2l [lysosome] => galactose [lysosome] + GA2 [lysosome]
   Genes: GM2A

190. Beta-Galactosidase, Lysosomal (No5)
   1.5632e-07 prot_P07602 [extracellular] + pmet_BGAL2l [lysosome] => galactose [lysosome] + GA2 [lysosome]
   Genes: PSAP

191. Beta-Galactosidase, Lysosomal (No6)
   1.2077e-05 prot_Q99519 [extracellular] + pmet_BGAL2l [lysosome] => galactose [lysosome] + GA2 [lysosome]
   Genes: NEU1

192. Beta-Galactosidase, Lysosomal (No1)
   H2O [lysosome] + GD1b [lysosome] + 1.9069e-06 prot_P16278 [extracellular] => galactose [lysosome] + GD2 [lysosome]
   Genes: GLB1

193. Hexosaminidase A, Lysosomal (No1)
   H2O [lysosome] + GD2 [lysosome] + 2.0032e-07 prot_P07686 [extracellular] + 2.0032e-07 prot_P06865 [extracellular] => N-acetylgalactosamine [lysosome] + GD3 [lysosome]
   Genes: HEXB and HEXA

194. Alpha-Galactosidase, Lysosomal (No1)
   globotriaosylceramide [lysosome] + H2O [lysosome] + 2.7778e-11 prot_P06280 [extracellular] + 2.7778e-11 prot_P07602 [extracellular] => galactose [lysosome] + Galactosyl Glucosyl Ceramide [lysosome]
   Genes: GLA and PSAP

195. Sialidase, Plasma Membrane (Neu3) (No1)
   H2O + GD1a + 1.2077e-05 prot_Q9UQ49 => N-acetylneuraminate + Ganglioside Gm1  (extracellular)
   Genes: NEU3

196. Sialidase, Plasma Membrane (Neu3) (No1)
   H2O + GD3 + 1.2077e-05 prot_Q9UQ49 => N-acetylneuraminate + GM3  (extracellular)
   Genes: NEU3

197. Sialidase, Plasma Membrane (Neu3) (No1)
   H2O + GM3 + 1.2077e-05 prot_Q9UQ49 => N-acetylneuraminate + Galactosyl Glucosyl Ceramide  (extracellular)
   Genes: NEU3

198. Beta-Galactosidase, Plasma Membrane (No1)
   H2O + Galactosyl Glucosyl Ceramide + 1.9069e-06 prot_P16278 => galactose + glucosylceramide pool  (extracellular)
   Genes: GLB1

199. (arm)
   galactose + glucosylceramide pool => pmet_HMR_0766  (extracellular)
   Genes: GLB1L or GLB1

200. (No1)
   pmet_HMR_0766 + 6.2704e-07 prot_Q6UWU2 => H2O + LacCer pool  (extracellular)
   Genes: GLB1L

201. (No2)
   1.9069e-06 prot_P16278 + pmet_HMR_0766 => H2O + LacCer pool  (extracellular)
   Genes: GLB1

202. Beta-Glucosidase, Plasma Membrane (Gba2) (No1)
   glucosylceramide pool + H2O + 7.9365e-06 prot_Q9HCG7 => glucose + ceramide pool  (extracellular)
   Genes: GBA2

203. Sphingomyelin Synthase 2 (No1)
   PC-LD pool + ceramide pool + 0.00017921 prot_Q8NHU3 => SM pool + 1,2-diacylglycerol-LD-PC pool  (extracellular)
   Genes: SGMS2

204. Sialidase, Plasma Membrane (Neu3) (No1)
   GQ1b + H2O + 1.2077e-05 prot_Q9UQ49 => N-acetylneuraminate + GT1b  (extracellular)
   Genes: NEU3

205. Sialidase, Plasma Membrane (Neu3) (No1)
   H2O + GT1b + 1.2077e-05 prot_Q9UQ49 => N-acetylneuraminate + GD1b  (extracellular)
   Genes: NEU3

206. Sialidase, Plasma Membrane (Neu3) (No1)
   H2O + GD1b + 1.2077e-05 prot_Q9UQ49 => N-acetylneuraminate + Ganglioside Gm1  (extracellular)
   Genes: NEU3

207. Sialidase, Plasma Membrane (Neu3) (No1)
   H2O + GD2 + 1.2077e-05 prot_Q9UQ49 => GM2 + N-acetylneuraminate  (extracellular)
   Genes: NEU3

208. Hexosaminidase A, Plasma Membrane (No1)
   H2O + GM2 + 2.0032e-07 prot_P07686 + 2.0032e-07 prot_P06865 + 2.0032e-07 prot_P17900 => N-acetylgalactosamine + GM3  (extracellular)
   Genes: HEXB and GM2A and HEXA

209. Sialidase, Plasma Membrane (Neu3) (No1)
   H2O + GM1b + 1.2077e-05 prot_Q9UQ49 => N-acetylneuraminate + GA1  (extracellular)
   Genes: NEU3

210. Sphingomyelin Synthase
   ceramide pool + PC-LD pool => SM pool + 1,2-diacylglycerol-LD-PC pool  (nucleus)

211. Neutral Sphingomyelinase (No1)
   H2O [nucleus] + SM pool [nucleus] + 6.193e-07 prot_Q9NY59 [extracellular] => H+ [nucleus] + ceramide pool [nucleus] + phosphocholine [nucleus]
   Genes: SMPD3

212. (arm)
   ceramide pool + PC-LD pool => pmet_HMR_0735  (Golgi apparatus)
   Genes: SGMS2 or SGMS1

213. (No1)
   pmet_HMR_0735 [Golgi apparatus] + 0.00017921 prot_Q8NHU3 [extracellular] => SM pool [Golgi apparatus] + 1,2-diacylglycerol-LD-PC pool [Golgi apparatus]
   Genes: SGMS2

214. (No1)
   H2O [Golgi apparatus] + SM pool [Golgi apparatus] + 6.193e-07 prot_Q9NY59 [extracellular] => ceramide pool [Golgi apparatus] + H+ [Golgi apparatus] + phosphocholine [Golgi apparatus]
   Genes: SMPD3

215. (No2)
   pmet_HMR_0735 [Golgi apparatus] + 0.00017921 prot_Q86VZ5 [extracellular] => SM pool [Golgi apparatus] + 1,2-diacylglycerol-LD-PC pool [Golgi apparatus]
   Genes: SGMS1